2-Oxocarboxylic acid metabolism - Desulfomonile tiedjei
KEGG pathway dti01210
Organism: Desulfomonile tiedjei (Prokaryotes > Bacteria > Thermodesulfobacteriota > Desulfomonile)
The steps and any description are KEGG's general ones. This genome's genes are matched to them by orthology.
Class: Pathway map

Valine/isoleucine biosynthesis, pyruvate => valine / 2-oxobutanoate => isoleucine (module M00019, complete in this genome):
1) Pyruvate => (S)-2-Acetolactate. (S)-2-Acetolactate + CO2 <=> 2 Pyruvate (R00226, EC 2.2.1.6). Catalysed by acetolactate synthase I/II/III large subunit: Desti_0051, Desti_4903; acetolactate synthase I/III small subunit: Desti_0050.
2) (S)-2-Acetolactate <=> 3-Hydroxy-3-methyl-2-oxobutanoic acid (R05071, EC 1.1.1.86). Catalysed by ketol-acid reductoisomerase: Desti_0335.
3) 3-Hydroxy-3-methyl-2-oxobutanoic acid => (R)-2,3-Dihydroxy-3-methylbutanoate. (R)-2,3-Dihydroxy-3-methylbutanoate + NADP+ <=> 3-Hydroxy-3-methyl-2-oxobutanoic acid + NADPH + H+ (R04440, EC 1.1.1.86). Catalysed by ketol-acid reductoisomerase: Desti_0335.
Alternative to steps 2-3: (S)-2-Acetolactate => (R)-2,3-Dihydroxy-3-methylbutanoate. (R)-2,3-Dihydroxy-3-methylbutanoate + NADP+ <=> (S)-2-Acetolactate + NADPH + H+ (R04439, EC 1.1.1.86). Catalysed by ketol-acid reductoisomerase: Desti_0335.
4) (R)-2,3-Dihydroxy-3-methylbutanoate => 3-Methyl-2-oxobutanoic acid. (R)-2,3-Dihydroxy-3-methylbutanoate <=> 3-Methyl-2-oxobutanoic acid + H2O (R04441, EC 4.2.1.9). Catalysed by dihydroxy-acid dehydratase: Desti_2692.
5) 3-Methyl-2-oxobutanoic acid <=> L-Valine. L-Valine + 2-Oxoglutarate <=> 3-Methyl-2-oxobutanoic acid + L-Glutamate (R01214, EC 2.6.1.42). Catalysed by branched-chain amino acid aminotransferase: Desti_0558, Desti_3054.
6) New starting compound: 2-Oxobutanoate => (S)-2-Aceto-2-hydroxybutanoate. Pyruvate + 2-Oxobutanoate <=> (S)-2-Aceto-2-hydroxybutanoate + CO2 (R08648, EC 2.2.1.6). Catalysed by acetolactate synthase I/II/III large subunit: Desti_0051, Desti_4903; acetolactate synthase I/III small subunit: Desti_0050.
7) (S)-2-Aceto-2-hydroxybutanoate <=> (R)-3-Hydroxy-3-methyl-2-oxopentanoate (R05069, EC 1.1.1.86). Catalysed by ketol-acid reductoisomerase: Desti_0335.
8) (R)-3-Hydroxy-3-methyl-2-oxopentanoate => (R)-2,3-Dihydroxy-3-methylpentanoate. (R)-2,3-Dihydroxy-3-methylpentanoate + NADP+ <=> (R)-3-Hydroxy-3-methyl-2-oxopentanoate + NADPH + H+ (R05068, EC 1.1.1.86). Catalysed by ketol-acid reductoisomerase: Desti_0335.
9) (R)-2,3-Dihydroxy-3-methylpentanoate => (S)-3-Methyl-2-oxopentanoic acid. (R)-2,3-Dihydroxy-3-methylpentanoate <=> (S)-3-Methyl-2-oxopentanoic acid + H2O (R05070, EC 4.2.1.9). Catalysed by dihydroxy-acid dehydratase: Desti_2692.
10) (S)-3-Methyl-2-oxopentanoic acid <=> L-Isoleucine. L-Isoleucine + 2-Oxoglutarate <=> (S)-3-Methyl-2-oxopentanoic acid + L-Glutamate (R02199, EC 2.6.1.42). Catalysed by branched-chain amino acid aminotransferase: Desti_0558, Desti_3054.

Citrate cycle, first carbon oxidation, oxaloacetate => 2-oxoglutarate (module M00010, complete in this genome):
1) Oxaloacetate + Acetyl-CoA => Citrate. Citrate + CoA <=> Acetyl-CoA + H2O + Oxaloacetate (R00351, EC 2.3.3.1, 2.3.3.3, 2.3.3.5). Catalysed by citrate synthase: Desti_2613; citrate (Re)-synthase: Desti_1258.
2) Citrate => Isocitrate. Citrate <=> cis-Aconitate + H2O (R01325, EC 4.2.1.3). Catalysed by aconitate hydratase: Desti_1767. Then: Isocitrate <=> cis-Aconitate + H2O (R01900, EC 4.2.1.3). Catalysed by aconitate hydratase: Desti_1767. Alternatively: Citrate <=> Isocitrate (R01324, EC 4.2.1.3). Catalysed by aconitate hydratase: Desti_1767.
3) Isocitrate => 2-Oxoglutarate. Isocitrate + NADP+ <=> Oxalosuccinate + NADPH + H+ (R01899, EC 1.1.1.42). Catalysed by isocitrate dehydrogenase: Desti_4253. Then: Oxalosuccinate <=> 2-Oxoglutarate + CO2 (R00268, EC 1.1.1.42). Catalysed by isocitrate dehydrogenase: Desti_4253. Alternatively: Isocitrate + NADP+ <=> 2-Oxoglutarate + CO2 + NADPH + H+ (R00267, EC 1.1.1.42). Catalysed by isocitrate dehydrogenase: Desti_4253.

Ornithine biosynthesis, glutamate => ornithine (module M00028, complete in this genome):
1) L-Glutamate => N-Acetyl-L-glutamate. Acetyl-CoA + L-Glutamate <=> CoA + N-Acetyl-L-glutamate (R00259, EC 2.3.1.1). Catalysed by amino-acid N-acetyltransferase: Desti_4424; glutamate N-acetyltransferase / amino-acid N-acetyltransferase: Desti_0272.
2) N-Acetyl-L-glutamate => N-Acetyl-L-glutamate 5-phosphate. ATP + N-Acetyl-L-glutamate <=> ADP + N-Acetyl-L-glutamate 5-phosphate (R02649, EC 2.7.2.8). Catalysed by acetylglutamate kinase: Desti_3084.
3) N-Acetyl-L-glutamate 5-phosphate => N-Acetyl-L-glutamate 5-semialdehyde. N-Acetyl-L-glutamate 5-semialdehyde + Orthophosphate + NADP+ <=> N-Acetyl-L-glutamate 5-phosphate + NADPH + H+ (R03443, EC 1.2.1.38). Catalysed by N-acetyl-gamma-glutamyl-phosphate reductase: Desti_4619.
4) N-Acetyl-L-glutamate 5-semialdehyde => N-Acetylornithine. N-Acetylornithine + 2-Oxoglutarate <=> N-Acetyl-L-glutamate 5-semialdehyde + L-Glutamate (R02283, EC 2.6.1.11). Catalysed by acetylornithine/N-succinyldiaminopimelate aminotransferase: Desti_3083.
5) N-Acetylornithine => L-Ornithine. N-Acetylornithine + L-Glutamate <=> L-Ornithine + N-Acetyl-L-glutamate (R02282, EC 2.3.1.35). Catalysed by glutamate N-acetyltransferase / amino-acid N-acetyltransferase: Desti_0272.

Leucine biosynthesis, 2-oxoisovalerate => 2-oxoisocaproate (module M00432, complete in this genome):
1) 3-Methyl-2-oxobutanoic acid + Acetyl-CoA => alpha-Isopropylmalate. alpha-Isopropylmalate + CoA <=> Acetyl-CoA + 3-Methyl-2-oxobutanoic acid + H2O (R01213, EC 2.3.3.13). Catalysed by 2-isopropylmalate synthase: Desti_0234, Desti_1206, Desti_2998.
2) alpha-Isopropylmalate => (2R,3S)-3-Isopropylmalate. alpha-Isopropylmalate <=> 2-Isopropylmaleate + H2O (R03968, EC 4.2.1.33). Catalysed by 3-isopropylmalate/(R)-2-methylmalate dehydratase large subunit: Desti_0547; 3-isopropylmalate/(R)-2-methylmalate dehydratase small subunit: Desti_0522. Then: (2R,3S)-3-Isopropylmalate <=> 2-Isopropylmaleate + H2O (R04001, EC 4.2.1.33). Catalysed by 3-isopropylmalate/(R)-2-methylmalate dehydratase large subunit: Desti_0547; 3-isopropylmalate/(R)-2-methylmalate dehydratase small subunit: Desti_0522.
3) (2R,3S)-3-Isopropylmalate => 4-Methyl-2-oxopentanoate. (2R,3S)-3-Isopropylmalate + NAD+ <=> (2S)-2-Isopropyl-3-oxosuccinate + NADH + H+ (R04426, EC 1.1.1.85). Catalysed by 3-isopropylmalate dehydrogenase: Desti_4150. Then: 4-Methyl-2-oxopentanoate + CO2 <=> (2S)-2-Isopropyl-3-oxosuccinate (R01652). Non-enzymatic.

Isoleucine biosynthesis, pyruvate => 2-oxobutanoate (module M00535, partly present):
1) Pyruvate => (R)-2-Methylmalate. Reaction R07399. No gene is listed for this step.
2) (R)-2-Methylmalate => 2-Methylmaleate. (R)-2-Methylmalate <=> 2-Methylmaleate + H2O (R03896, EC 4.2.1.35). Catalysed by 3-isopropylmalate/(R)-2-methylmalate dehydratase large subunit: Desti_0547; 3-isopropylmalate/(R)-2-methylmalate dehydratase small subunit: Desti_0522.
3) 2-Methylmaleate => D-erythro-3-Methylmalate. 2-Methylmaleate + H2O <=> D-erythro-3-Methylmalate (R03898, EC 4.2.1.35). Catalysed by 3-isopropylmalate/(R)-2-methylmalate dehydratase large subunit: Desti_0547; 3-isopropylmalate/(R)-2-methylmalate dehydratase small subunit: Desti_0522.
4) D-erythro-3-Methylmalate => 2-Oxobutanoate. 2-Oxobutanoate + CO2 + NADH + H+ <=> D-erythro-3-Methylmalate + NAD+ (R00994, EC 1.1.1.85). Catalysed by 3-isopropylmalate dehydrogenase: Desti_4150.

Further reactions:
L-Aspartate => 4-Phospho-L-aspartate. ATP + L-Aspartate <=> ADP + 4-Phospho-L-aspartate (R00480, EC 2.7.2.4). Catalysed by aspartate kinase: Desti_2997.
4-Phospho-L-aspartate => L-Aspartate 4-semialdehyde. L-Aspartate 4-semialdehyde + Orthophosphate + NADP+ <=> 4-Phospho-L-aspartate + NADPH + H+ (R02291, EC 1.2.1.11). Catalysed by aspartate-semialdehyde dehydrogenase: Desti_1763.
Links 2-Oxoglutarate + L-Phenylalanine and L-Glutamate + Phenylpyruvate. L-Phenylalanine + 2-Oxoglutarate <=> Phenylpyruvate + L-Glutamate (R00694, EC 2.6.1.1). Catalysed by aspartate aminotransferase: Desti_3628; aspartate aminotransferase: Desti_3051.
Links 2-Oxoglutarate + L-Tyrosine and L-Glutamate + 3-(4-Hydroxyphenyl)pyruvate. L-Tyrosine + 2-Oxoglutarate <=> 3-(4-Hydroxyphenyl)pyruvate + L-Glutamate (R00734, EC 2.6.1.1). Catalysed by aspartate aminotransferase: Desti_3628; aspartate aminotransferase: Desti_3051.
2-Oxoglutarate => Succinyl-CoA. 2 Reduced ferredoxin + Succinyl-CoA + CO2 + 2 H+ <=> 2 Oxidized ferredoxin + 2-Oxoglutarate + CoA (R01197, EC 1.2.7.11, 1.2.7.3). Catalysed by 2-oxoglutarate/2-oxoacid ferredoxin oxidoreductase subunit alpha: Desti_0013, Desti_0692, Desti_0862, Desti_3040, Desti_3759; 2-oxoglutarate/2-oxoacid ferredoxin oxidoreductase subunit beta: Desti_0012, Desti_0693, Desti_0861, Desti_3039, Desti_3758; 2-oxoglutarate ferredoxin oxidoreductase subunit delta: Desti_0014, Desti_3041; 2-oxoglutarate ferredoxin oxidoreductase subunit gamma: Desti_0011, Desti_0860, Desti_3038.
2-Oxoglutarate => Succinyl-CoA. 2-Oxoglutarate + CoA + NAD+ <=> Succinyl-CoA + CO2 + NADH + H+ (R08549, EC 1.2.1.105). Catalysed by dihydrolipoyl dehydrogenase: Desti_0240, Desti_0755, Desti_1340.
2-Oxoadipate => Glutaryl-CoA. 2-Oxoadipate + CoA + NAD+ <=> Glutaryl-CoA + CO2 + NADH + H+ (R01933, EC 1.2.1.-). Catalysed by dihydrolipoyl dehydrogenase: Desti_0240, Desti_0755, Desti_1340.
Pyruvate => Acetyl-CoA. Pyruvate + CoA + NAD+ <=> Acetyl-CoA + CO2 + NADH + H+ (R00209, EC 1.2.1.104). Catalysed by pyruvate dehydrogenase E1 component subunit alpha: Desti_1343; pyruvate dehydrogenase E1 component subunit beta: Desti_1342; dihydrolipoyl dehydrogenase: Desti_0240, Desti_0755, Desti_1340; pyruvate dehydrogenase E2 component (dihydrolipoyllysine-residue acetyltransferase): Desti_0756, Desti_1341.
Pyruvate => Acetyl-CoA. 2 Reduced ferredoxin + Acetyl-CoA + CO2 + 2 H+ <=> 2 Oxidized ferredoxin + Pyruvate + CoA (R01196, EC 1.2.7.1, 1.2.7.11). Catalysed by pyruvate ferredoxin oxidoreductase alpha subunit: Desti_2541, Desti_5625; pyruvate ferredoxin oxidoreductase beta subunit: Desti_2540, Desti_5626; pyruvate ferredoxin oxidoreductase delta subunit: Desti_2542, Desti_5624; pyruvate ferredoxin oxidoreductase gamma subunit: Desti_2543, Desti_5623; 2-oxoglutarate/2-oxoacid ferredoxin oxidoreductase subunit alpha: Desti_0013, Desti_0692, Desti_0862, Desti_3040, Desti_3759; 2-oxoglutarate/2-oxoacid ferredoxin oxidoreductase subunit beta: Desti_0012, Desti_0693, Desti_0861, Desti_3039, Desti_3758.
(S)-2-Acetolactate => (R)-Acetoin. (S)-2-Acetolactate <=> (R)-Acetoin + CO2 (R02948, EC 4.1.1.5). Catalysed by acetolactate decarboxylase: Desti_4228.
3-Methyl-2-oxobutanoic acid => 2-Methylpropanoyl-CoA. 3-Methyl-2-oxobutanoic acid + CoA + NAD+ <=> 2-Methylpropanoyl-CoA + CO2 + NADH + H+ (R01210, EC 1.2.1.25). Catalysed by dihydrolipoyl dehydrogenase: Desti_0240, Desti_0755, Desti_1340.
2-Oxobutanoate => Propanoyl-CoA. 2 Oxidized ferredoxin + 2-Oxobutanoate + CoA <=> 2 Reduced ferredoxin + Propanoyl-CoA + CO2 + 2 H+ (R01199, EC 1.2.7.1). Catalysed by pyruvate ferredoxin oxidoreductase alpha subunit: Desti_2541, Desti_5625; pyruvate ferredoxin oxidoreductase beta subunit: Desti_2540, Desti_5626; pyruvate ferredoxin oxidoreductase delta subunit: Desti_2542, Desti_5624; pyruvate ferredoxin oxidoreductase gamma subunit: Desti_2543, Desti_5623.
2-Oxobutanoate <=> (S)-2-Aminobutanoate. (S)-2-Aminobutanoate + 2-Oxoglutarate <=> 2-Oxobutanoate + L-Glutamate (R10991, EC 2.6.1.42). Catalysed by branched-chain amino acid aminotransferase: Desti_0558, Desti_3054.
(S)-3-Methyl-2-oxopentanoic acid => (S)-2-Methylbutanoyl-CoA. (S)-3-Methyl-2-oxopentanoic acid + CoA + NAD+ <=> (S)-2-Methylbutanoyl-CoA + CO2 + NADH + H+ (R03171, EC 1.2.1.25). Catalysed by dihydrolipoyl dehydrogenase: Desti_0240, Desti_0755, Desti_1340.
Oxaloacetate <=> L-Aspartate. L-Aspartate + 2-Oxoglutarate <=> Oxaloacetate + L-Glutamate (R00355, EC 2.6.1.1). Catalysed by aspartate aminotransferase: Desti_3628; aspartate aminotransferase: Desti_3051.
alpha-Isopropylmalate => (2R,3S)-3-Isopropylmalate. (2R,3S)-3-Isopropylmalate <=> alpha-Isopropylmalate (R10170, EC 4.2.1.33). Catalysed by 3-isopropylmalate/(R)-2-methylmalate dehydratase large subunit: Desti_0547; 3-isopropylmalate/(R)-2-methylmalate dehydratase small subunit: Desti_0522.
(2R,3S)-3-Isopropylmalate => 4-Methyl-2-oxopentanoate. (2R,3S)-3-Isopropylmalate + NAD+ <=> 4-Methyl-2-oxopentanoate + CO2 + NADH + H+ (R10052, EC 1.1.1.85). Catalysed by 3-isopropylmalate dehydrogenase: Desti_4150.
4-Methyl-2-oxopentanoate <=> L-Leucine. L-Leucine + 2-Oxoglutarate <=> 4-Methyl-2-oxopentanoate + L-Glutamate (R01090, EC 2.6.1.42). Catalysed by branched-chain amino acid aminotransferase: Desti_0558, Desti_3054.
4-Methyl-2-oxopentanoate => 3-Methylbutanoyl-CoA. 4-Methyl-2-oxopentanoate + CoA + NAD+ <=> 3-Methylbutanoyl-CoA + CO2 + NADH + H+ (R01651, EC 1.2.1.25). Catalysed by dihydrolipoyl dehydrogenase: Desti_0240, Desti_0755, Desti_1340.
L-Alanine <=> Pyruvate. L-Alanine + Glyoxylate <=> Pyruvate + Glycine (R00369, EC 2.6.1.44). Catalysed by alanine-glyoxylate transaminase / serine-glyoxylate transaminase / serine-pyruvate transaminase: Desti_1316.
2-(2'-Methylthio)ethylmalic acid <=> 3-(2'-Methylthio)ethylmalic acid (R08620, EC 4.2.1.170). Catalysed by 3-isopropylmalate/(R)-2-methylmalate dehydratase large subunit: Desti_0547.
Links 2-Oxo-5-methylthiopentanoic acid and Homomethionine. 2-Oxo-5-methylthiopentanoic acid + L-Amino acid <=> Homomethionine + 2-Oxo acid (R08622, EC 2.6.1.-). Catalysed by branched-chain amino acid aminotransferase: Desti_0558, Desti_3054.
2-(3'-Methylthio)propylmalic acid <=> 3-(3'-Methylthio)propylmalic acid (R08624, EC 4.2.1.170). Catalysed by 3-isopropylmalate/(R)-2-methylmalate dehydratase large subunit: Desti_0547.
Links 2-Oxo-6-methylthiohexanoic acid and Dihomomethionine. 2-Oxo-6-methylthiohexanoic acid + L-Amino acid <=> Dihomomethionine + 2-Oxo acid (R08626, EC 2.6.1.-). Catalysed by branched-chain amino acid aminotransferase: Desti_0558, Desti_3054.
2-(4'-Methylthio)butylmalic acid <=> 3-(4'-Methylthio)butylmalic acid (R08628, EC 4.2.1.170). Catalysed by 3-isopropylmalate/(R)-2-methylmalate dehydratase large subunit: Desti_0547.
2-(5'-Methylthio)pentylmalic acid <=> 3-(5'-Methylthio)pentylmalic acid (R08634, EC 4.2.1.170). Catalysed by 3-isopropylmalate/(R)-2-methylmalate dehydratase large subunit: Desti_0547.
2-(6'-Methylthio)hexylmalic acid <=> 3-(6'-Methylthio)hexylmalic acid (R08641, EC 4.2.1.170). Catalysed by 3-isopropylmalate/(R)-2-methylmalate dehydratase large subunit: Desti_0547.
2-(7'-Methylthio)heptylmalic acid <=> 3-(7'-Methylthio)heptylmalic acid (R08645, EC 4.2.1.170). Catalysed by 3-isopropylmalate/(R)-2-methylmalate dehydratase large subunit: Desti_0547.

Modules complete in this genome:
Valine/isoleucine biosynthesis, pyruvate => valine / 2-oxobutanoate => isoleucine (M00019)
Ornithine biosynthesis, glutamate => ornithine (M00028)
Citrate cycle, first carbon oxidation, oxaloacetate => 2-oxoglutarate (M00010)
Citrate cycle, second carbon oxidation, 2-oxoglutarate => oxaloacetate (M00011)
Leucine biosynthesis, 2-oxoisovalerate => 2-oxoisocaproate (M00432)
Pyruvate oxidation, pyruvate => acetyl-CoA (M00307)
